One subsystem of AGORA2 Campylobacter jejuni subsp jejuni 110 21, a genome-scale metabolic model of Campylobacter jejuni subsp jejuni 110 21, version 2.01: 18 reactions and 3 genes.

reaction | equation | compartment | EC | gene rule | PMID
Hydrolysis of L-alanyl-L-aspartate | L-alanyl-L-aspartate + H2O ⇌ L-alanine + L-aspartate | cytosol | 3.4.11.23 | CJE3_RS02170 or CJE3_RS02370 or CJE3_RS01380 | -
Hydrolysis of L-alanyl-L-glutamine | L-alanyl-L-glutamine + H2O ⇌ L-alanine + L-glutamine | cytosol | 3.4.11.23 | CJE3_RS02170 or CJE3_RS02370 or CJE3_RS01380 | -
Hydrolysis of L-alanyl-L-glutamate | L-alanyl-L-glutamate + H2O ⇌ L-alanine + L-glutamate | cytosol | 3.4.11.23 | CJE3_RS02170 or CJE3_RS02370 or CJE3_RS01380 | -
Hydrolysis of L-alanylglycine | L-alanylglycine + H2O ⇌ L-alanine + Glycine | cytosol | 3.4.11.23 | CJE3_RS02170 or CJE3_RS02370 or CJE3_RS01380 | -
Hydrolysis of L-alanyl-L-histidine | L-alanyl-L-histidine + H2O ⇌ L-alanine + L-histidine | cytosol | 3.4.11.23 | CJE3_RS02170 or CJE3_RS02370 or CJE3_RS01380 | -
Hydrolysis of L-alanyl-L-leucine | L-alanyl-L-leucine + H2O ⇌ L-alanine + L-leucine | cytosol | 3.4.11.23 | CJE3_RS02170 or CJE3_RS02370 or CJE3_RS01380 | -
Hydrolysis of L-alanyl-L-threonine | L-alanyl-L-threonine + H2O ⇌ L-alanine + L-threonine | cytosol | 3.4.11.23 | CJE3_RS02170 or CJE3_RS02370 or CJE3_RS01380 | -
Hydrolysis of L-methionyl-L-alanine | H2O + L-methionyl-L-alanine ⇌ L-alanine + L-methionine | cytosol | 3.4.11.23 | CJE3_RS02170 or CJE3_RS02370 or CJE3_RS01380 | -
Hydrolysis of Glycyl-L-methionine | Glycyl-L-methionine + H2O ⇌ Glycine + L-methionine | cytosol | 3.4.11.23 | CJE3_RS02170 or CJE3_RS02370 or CJE3_RS01380 | -
Hydrolysis of Glycyl-L-asparagine | Glycyl-L-asparagine + H2O ⇌ L-asparagine + Glycine | cytosol | 3.4.11.23 | CJE3_RS02170 or CJE3_RS02370 or CJE3_RS01380 | -
Hydrolysis of Glycyl-L-aspartate | Glycyl-L-aspartate + H2O ⇌ L-aspartate + Glycine | cytosol | 3.4.11.23 | CJE3_RS02170 or CJE3_RS02370 or CJE3_RS01380 | -
Hydrolysis of Glycyl-L-glutamine | Glycyl-L-glutamine + H2O ⇌ L-glutamine + Glycine | cytosol | 3.4.11.23 | CJE3_RS02170 or CJE3_RS02370 or CJE3_RS01380 | -
Hydrolysis of Glycyl-L-glutamate | Glycyl-L-glutamate + H2O ⇌ L-glutamate + Glycine | cytosol | 3.4.11.23 | CJE3_RS02170 or CJE3_RS02370 or CJE3_RS01380 | -
Hydrolysis of Glycylleucine | Glycylleucine + H2O ⇌ Glycine + L-leucine | cytosol | 3.4.11.2 | CJE3_RS02170 or CJE3_RS02370 or CJE3_RS01380 | -
Hydrolysis of Glycylphenylalanine | Glycylphenylalanine + H2O ⇌ Glycine + L-phenylalanine | cytosol | 3.4.11.2 | CJE3_RS02170 or CJE3_RS02370 or CJE3_RS01380 | -
Hydrolysis of Prolylglycine | Glycylproline + H2O ⇌ Glycine + L-proline | cytosol | 3.4.13.18 | CJE3_RS02170 or CJE3_RS02370 or CJE3_RS01380 | -
Hydrolysis of Glycyl-L-tyrosine | Glycyl-L-tyrosine + H2O ⇌ Glycine + L-tyrosine | cytosol | 3.4.11.23 | CJE3_RS02170 or CJE3_RS02370 or CJE3_RS01380 | -
Gly-Cys aminopeptidase | Gly-Cys + H2O → L-cysteine + Glycine | cytosol | - | CJE3_RS02170 or CJE3_RS02370 or CJE3_RS01380 | -

Subsystem: Peptide metabolism